NCI_H522_Zielinski_2017_core (PhysiCelldFBA/dfba_sbml_models): Glycine, serine and threonine metabolism
Organism: Homo sapiens
4 reactions and 5 genes.
The model file names no subsystems; reactions are grouped by the subsystem or pathway that their identifiers have in BiGG, VMH, KEGG or MetaCyc, so a group may be only a fragment of its pathway.

1. glycine C-acetyltransferase, EC 2.3.1.29, 2.3.1.37
   Acetyl-CoA + Glycine <=> L-2-Amino-3-oxobutanoate + Coenzyme A  (mitochondrion)
   Genes: GCAT

2. glycine-cleavage complex (lipoylprotein), mitochondrial, EC 1.4.4.2
   Glycine + H+ + Lipoylprotein <=> S-Aminomethyldihydrolipoylprotein + CO2  (mitochondrion)
   Genes: AMT and DLD and GCSH and GLDC

3. glycine-cleavage complex (lipoylprotein) irreversible, mitochondrial, EC 2.1.2.10
   S-Aminomethyldihydrolipoylprotein + 5,6,7,8-Tetrahydrofolate => Dihydrolipolprotein + 5,10-Methylenetetrahydrofolate + Ammonium  (mitochondrion)
   Genes: AMT and DLD and GCSH and GLDC

4. glycine-cleavage complex (lipoylprotein), mitochondrial, EC 1.8.1.4
   Dihydrolipolprotein + Nicotinamide adenine dinucleotide <=> H+ + Lipoylprotein + Nicotinamide adenine dinucleotide - reduced  (mitochondrion)
   Genes: AMT and DLD and GCSH and GLDC

Genes: AMT, DLD, GCSH, GLDC, GCAT